Phenylalanine, tyrosine and tryptophan biosynthesis in an organism or community that the file does not name
Subsystem of SRR9220490.asm1 (Gibbons-Lab/2021_microbiome_course_data), a genome-scale metabolic model of an organism or community that the file does not name. It holds 8 reactions and 9 genes.
The model file names no subsystems; reactions are grouped by the subsystem or pathway that their identifiers have in BiGG, VMH, KEGG or MetaCyc, so a group may be only a fragment of its pathway.

- Chorismate + Ammonium => Anthranilate + H2O + H+ + Pyruvate in the cytosol. Anthranilate synthase 2 (EC 4.1.3.27), encoded by k141_125_23 or k141_70_85 or (k141_125_23 and k141_179_89) or (k141_125_23 and k141_70_85) or (k141_70_84 and k141_70_85).
- L-Glutamate + H+ + Prephenate <=> L-Arogenate + 2-Oxoglutarate in the cytosol. Prephenate transaminase, encoded by k141_159_85.
- L-Arogenate => CO2 + H2O + L-Phenylalanine in the cytosol. L-Arogenate hydro-lyase (EC 4.2.1.51, 4.2.1.91), encoded by k141_16_6.
- L-Phenylalanine <=> D-phenylalanine + 2 H+ in the cytosol. Phenylalanine racemase, no gene assigned.
- Pyrroloquinoline-quinone + Quinate <=> 3-Dehydroquinate + Reduced pyrroloquinoline-quinone in the cytosol. Quinate dehydrogenase  pyrroloquinoline quinone (EC 1.1.5.8, 1.1.99.25), encoded by k141_73_17.
- NADP+ + Quinate <=> 3-Dehydroquinate + H+ + NADPH in the cytosol. Quinate dehydrogenase  NADP, encoded by k141_130_3.
- Pyrroloquinoline-quinone + Shikimate <=> 3-Dehydroshikimate + Reduced pyrroloquinoline-quinone in the cytosol. QSDH, encoded by k141_73_17.
- 3-Dehydroshikimate + H+ + NADH => NAD+ + Shikimate in the cytosol. SKDH_1, encoded by k141_106_24.